AGORA2 Pseudomonas aeruginosa NCGM2 S1: Fatty acid oxidation
Organism: Pseudomonas aeruginosa NCGM2 S1
9 reactions and 20 genes.
Reactions are grouped by the subsystem they have in other AGORA2 strains.

reaction | equation | compartment | EC | gene rule | PMID
ACACT2r: acetyl-CoA C-acyltransferase (butanoyl-CoA) (r) | Acetyl-CoA + Butanoyl-CoA <=> 3-Oxohexanoyl-CoA + Coenzyme A | cytoplasm | 2.3.1.16 | 1089456.5.peg.4042 or 1089456.5.peg.2618 or 1089456.5.peg.748 or 1089456.5.peg.4573 or 1089456.5.peg.2953 or 1089456.5.peg.4119 or 1089456.5.peg.5102 or 1089456.5.peg.2618 or 1089456.5.peg.3552 or 1089456.5.peg.4573 or 1089456.5.peg.4700 or 1089456.5.peg.2953 or 1089456.5.peg.5102 or 1089456.5.peg.4042 or 1089456.5.peg.748 or 1089456.5.peg.4119 | -
ACACT3r: acetyl-CoA C-acyltransferase (hexanoyl-CoA) (r) | Acetyl-CoA + Hexanoyl-CoA (n-C6:0CoA) <=> 3-Oxooctanoyl-CoA + Coenzyme A | cytoplasm | 2.3.1.16 | 1089456.5.peg.4042 or 1089456.5.peg.2618 or 1089456.5.peg.748 or 1089456.5.peg.4573 or 1089456.5.peg.2953 or 1089456.5.peg.4119 or 1089456.5.peg.5102 | -
ACACT4r: acetyl-CoA C-acyltransferase (octanoyl-CoA) (r) | Acetyl-CoA + Octanoyl-CoA (n-C8:0CoA) <=> 3-Oxodecanoyl-CoA + Coenzyme A | cytoplasm | 2.3.1.16 | 1089456.5.peg.4042 or 1089456.5.peg.2618 or 1089456.5.peg.748 or 1089456.5.peg.4573 or 1089456.5.peg.2953 or 1089456.5.peg.4119 or 1089456.5.peg.5102 | -
ACACT5r: acetyl-CoA C-acyltransferase (decanoyl-CoA) (r) | Acetyl-CoA + Decanoyl-CoA (n-C10:0CoA) <=> 3-Oxododecanoyl-CoA + Coenzyme A | cytoplasm | 2.3.1.16 | 1089456.5.peg.4042 or 1089456.5.peg.2618 or 1089456.5.peg.748 or 1089456.5.peg.4573 or 1089456.5.peg.2953 or 1089456.5.peg.4119 or 1089456.5.peg.5102 | -
ACACT6r: acetyl-CoA C-acyltransferase (dodecanoyl-CoA) (r) | Acetyl-CoA + Dodecanoyl-CoA (n-C12:0CoA) <=> 3-Oxotetradecanoyl-CoA + Coenzyme A | cytoplasm | 2.3.1.16 | 1089456.5.peg.4042 or 1089456.5.peg.2618 or 1089456.5.peg.748 or 1089456.5.peg.4573 or 1089456.5.peg.2953 or 1089456.5.peg.4119 or 1089456.5.peg.5102 | -
ACACT7r: acetyl-CoA C-acyltransferase (tetradecanoyl-CoA) (r) | Acetyl-CoA + Tetradecanoyl-CoA (n-C14:0CoA) <=> 3-oxopalmitoyl-CoA(4-) + Coenzyme A | cytoplasm | 2.3.1.16 | 1089456.5.peg.4042 or 1089456.5.peg.2618 or 1089456.5.peg.748 or 1089456.5.peg.4573 or 1089456.5.peg.2953 or 1089456.5.peg.4119 or 1089456.5.peg.5102 | -
ACCOAC: Acetyl Coenzyme A Carboxylase | Acetyl-CoA + ATP + Bicarbonate => ADP + proton + Malonyl-CoA + hydrogenphosphate | cytoplasm | 6.4.1.2 | 1089456.5.peg.5681 or 1089456.5.peg.2260 or 1089456.5.peg.3130 or 1089456.5.peg.5680 or 1089456.5.peg.2261 | -
MCOATA: Malonyl Coenzyme A-Acp Transacylase | acyl carrier protein + Malonyl-CoA <=> Coenzyme A + Malonyl-[acyl-carrier protein] | cytoplasm | 2.3.1.85 | 1089456.5.peg.4441 or 1089456.5.peg.4072 | -
ACOATA: Acetyl Coenzyme A Acp Transacylase | acyl carrier protein + Acetyl-CoA <=> Acetyl-ACP + Coenzyme A | cytoplasm | 2.3.1.38 | (1089456.5.peg.4394 or 1089456.5.peg.1932 or 1089456.5.peg.4445) and 1089456.5.peg.4068 | -